Lactobacillus rhamnosus strain P4 (Tjmoutinho/Lactobacillus): Lysine biosynthesis
Organism: Lacticaseibacillus rhamnosus
8 reactions and 6 genes.
The model file names no subsystems; reactions are grouped by the subsystem or pathway that their identifiers have in BiGG, VMH, KEGG or MetaCyc, so a group may be only a fragment of its pathway.

1. Acetyl-L,L-diaminopimelate aminotransferase (rxn03086_c), EC 2.6.1.-
   2-Oxoglutarate + N-acetyl-LL-2,6-diaminopimelate <=> L-Glutamate + L-2-Acetamido-6-oxopimelate  (cytosol)
   Genes: 47715_._330_._peg_._1816 or 47715_._330_._peg_._2121

2. Acetyl-CoA:L-2,3,4,5-tetrahydrodipicolinate N2-acetyltransferase (rxn03030_c), EC 2.3.1.89
   H2O + Acetyl-CoA + tetrahydrodipicolinate <=> CoA + L-2-Acetamido-6-oxopimelate  (cytosol)
   Genes: 47715_._330_._peg_._1437

3. N6-Acetyl-LL-2,6-diaminoheptanedioate amidohydrolase (rxn01972_c), EC 3.5.1.47
   H2O + N-acetyl-LL-2,6-diaminopimelate <=> Acetate + LL-2,6-Diaminopimelate  (cytosol)
   Genes: 47715_._330_._peg_._1436

4. LL-2,6-Diaminoheptanedioate 2-epimerase (rxn01974_c), EC 5.1.1.7
   LL-2,6-Diaminopimelate <=> meso-2,6-Diaminopimelate  (cytosol)
   Genes: 47715_._330_._peg_._1442

5. meso-2,6-diaminoheptanedioate carboxy-lyase (L-lysine-forming) (rxn00313_c), EC 4.1.1.20
   H+ + meso-2,6-Diaminopimelate <=> CO2 + L-Lysine  (cytosol)
   Genes: 47715_._330_._peg_._1438

6. UDP-N-acetylmuramoyl-L-alanyl-D-glutamate:(L)-meso-2,6-diaminoheptanedioate gamma-ligase (ADP-forming) (rxn02011_c), EC 6.3.2.13
   ATP + meso-2,6-Diaminopimelate + UDP-N-acetylmuramoyl-L-alanyl-D-glutamate => ADP + Phosphate + H+ + UDP-N-acetylmuramoyl-L-alanyl-D-gamma-glutamyl-meso-2-6-diaminopimelate  (cytosol)

7. UDP-N-acetylmuramoyl-L-alanyl-D-glutamyl-meso-2,6-diaminoheptanedioate:D-alanyl-D-alanine ligase(ADP-forming) (rxn03164_c), EC 6.3.2.10, 6.3.2.15
   ATP + Ala-Ala + UDP-N-acetylmuramoyl-L-alanyl-D-gamma-glutamyl-meso-2-6-diaminopimelate => ADP + Phosphate + H+ + UDP-N-acetylmuramoyl-L-alanyl-D-glutamyl-6-carboxy-L-lysyl-D-alanyl- D-alanine  (cytosol)

8. rxn03012 (rxn03012_c), EC 3.5.99.-
   L-2-Amino-6-oxopimelate => H2O + H+ + tetrahydrodipicolinate  (cytosol)

Genes: 47715_._330_._peg_._1816, 47715_._330_._peg_._2121, 47715_._330_._peg_._1437, 47715_._330_._peg_._1442, 47715_._330_._peg_._1436, 47715_._330_._peg_._1438